Citrate cycle (TCA cycle) in Gardnerella vaginalis
Subsystem of 2702.465 (emmamglass/bacterialvaginosis_interactions), a genome-scale metabolic model of Gardnerella vaginalis. It holds 3 reactions and 3 genes.
The model file names no subsystems; reactions are grouped by the subsystem or pathway that their identifiers have in BiGG, VMH, KEGG or MetaCyc, so a group may be only a fragment of its pathway.
Gene identifiers with a prefix, such as gva:HMPREF0424_0584, appear to be sequence matches in KEGG and can belong to other species.

reaction | equation | compartment | EC | gene rule | PMID
Malate Dehydrogenase (Nad) | L-Malate + NAD <=> Oxaloacetate + NADH + H+ | cytosol | 1.1.1.299, 1.1.1.37 | gva:HMPREF0424_0584 | -
Fumarate Hydratase | L-Malate <=> Fumarate + H2O | cytosol | 4.2.1.2 | ccv:CCV52592_0433 | -
Complex_II | Q + Succinate <=> QH2 + Fumarate | cytosol | 1.3.5.1 | gva:HMPREF0424_0636 | -

Genes: gva:HMPREF0424_0584, ccv:CCV52592_0433, gva:HMPREF0424_0636